One subsystem of KBase model GCF_000056065.1, a genome-scale metabolic model of Lactobacillus delbrueckii subsp. bulgaricus ATCC 11842 = JCM 1002: 10 reactions and 6 genes.
The model file names no subsystems; reactions are grouped by the subsystem or pathway that their identifiers have in BiGG, VMH, KEGG or MetaCyc, so a group may be only a fragment of its pathway.

reaction | equation | compartment | EC | gene rule | PMID
Nicotinamide ribonucleotide phosphohydrolase | H2O + Nicotinamide ribonucleotide → Phosphate + N-Ribosylnicotinamide | cytosol | 3.1.3.5 | LDB_RS05850 | -
Nicotinamide amidohydrolase | H2O + Nicotinamide → NH3 + Niacin | cytosol | 3.5.1.19, 3.5.1.4 | LDB_RS01330 | -
Nicotinate D-ribonucleotide:diphosphate phosphoribosyltransferase | PPi + Nicotinate ribonucleotide ⇌ PRPP + Niacin | cytosol | 2.4.2.11 | LDB_RS01320 | -
Nicotinate-nucleotide:pyrophosphate phosphoribosyltransferase (carboxylating) | H+ + PRPP + Quinolinate → CO2 + PPi + Nicotinate ribonucleotide | cytosol | 2.4.2.19 | - | -
Nicotinate D-ribonucleotide phosphohydrolase | H2O + Nicotinate ribonucleotide → Phosphate + Nicotinate D-ribonucleoside | cytosol | 3.1.3.5 | LDB_RS05850 | -
ATP:nicotinamide-nucleotide adenylyltransferase | ATP + Nicotinate ribonucleotide ⇌ PPi + Deamido-NAD | cytosol | 2.7.7.1, 2.7.7.18 | LDB_RS06450 | -
deamido-NAD+:ammonia ligase (AMP-forming) | ATP + NH3 + Deamido-NAD → NAD + PPi + AMP + 2 H+ | cytosol | 6.3.1.5, 6.3.5.1 | LDB_RS01935 | -
ATP:NAD+ 2'-phosphotransferase | ATP + NAD ⇌ NADP + ADP + H+ | cytosol | 2.7.1.23 | LDB_RS02510 | -
L-aspartate:NADP+ oxidoreductase (deaminating) | NADP + L-Aspartate → NADPH + 2 H+ + Iminoaspartate | cytosol | 1.4.1.21 | - | -
glycerone phosphate:iminosuccinate alkyltransferase (cyclizing) | Glycerone-phosphate + Iminoaspartate → 2 H2O + Phosphate + Quinolinate | cytosol | 2.5.1.72 | - | -

Subsystem: Nicotinate and nicotinamide metabolism